De Novo Triacylglycerol Biosynthesis TG(18:0/22:5(7Z,10Z,13Z,16Z,19Z)/22:5(7Z,10Z,13Z,16Z,19Z)) (SMP0090108, PW091128)

Organism: Rattus norvegicus
Category: Metabolic

Summary
A triglyceride (TG, triacylglycerol, TAG, or triacylglyceride) is an ester derived from glycerol and three fatty acids. Triglycerides are the main constituents of body fat in humans and other animals, as well as vegetable fat. They are also present in the blood to enable the bidirectional transference of adipose fat and blood glucose from the liver, and are a major component of human skin oils (Wikipedia). De novo biosynthesis of triglycerides is also known as the phosphatidic acid pathway, and it is mainly associated with the liver and adipose tissue. All membrane-localized enzymes are coloured dark green in the image. First, dihydroxyacetone phosphate (or glycerone phosphate) from glycolysis is used by the cytosolic enzyme glycerol-3-phosphate dehydrogenase [NAD(+)] to synthesize sn-glycerol 3-phosphate. Second, the mitochondrial outer membrane enzyme glycerol-3-phosphate acyltransferase esterifies an acyl-group to the sn-1 position of sn-glycerol 3-phosphate to form 1-acyl-sn-glycerol 3-phosphate (lysophosphatidic acid or LPA). The next three steps are localized to the endoplasmic reticulum membrane. The enzyme 1-acyl-sn-glycerol-3-phosphate acyltransferase converts LPA into phosphatidic acid (1,2-diacyl-sn-glycerol 3-phosphate) by esterifying an acyl-group to the sn-2 position of the glycerol backbone. Next, magnesium-dependent phosphatidate phosphatase catalyzes the conversion of phosphatidic acid into diacylglycerol. Last, the enzyme diacylglycerol O-acyltransferase synthesizes triacylglycerol from diacylglycerol and a fatty acyl-CoA.

Reactions and transport
1. NADH + Dihydroxyacetone phosphate + Hydrogen Ion => NAD + Glycerol 3-phosphate; enzyme: Glycerol-3-phosphate dehydrogenase [NAD(+)], cytoplasmic (Gpd1l)
2. Stearoyl-CoA + Glycerol 3-phosphate => Coenzyme A + LPA(18:0/0:0); enzyme: Glycerol-3-phosphate acyltransferase 2, mitochondrial (Gpat2)
3. Transport: LPA(18:0/0:0) [Mitochondrial Outer Membrane] => LPA(18:0/0:0) [Endoplasmic Reticulum Membrane]
4. Clupanodonoyl-CoA + LPA(18:0/0:0) => Coenzyme A + PA(18:0/22:5(7Z,10Z,13Z,16Z,19Z)); enzyme: 1-acylglycerol-3-phosphate O-acyltransferase 1
5. PA(18:0/22:5(7Z,10Z,13Z,16Z,19Z)) + Water => Phosphate + DG(18:0/22:5(7Z,10Z,13Z,16Z,19Z)/0:0); enzyme: Lipin 2
6. Clupanodonoyl-CoA + DG(18:0/22:5(7Z,10Z,13Z,16Z,19Z)/0:0) => Coenzyme A + TG(18:0/22:5(7Z,10Z,13Z,16Z,19Z)/22:5(7Z,10Z,13Z,16Z,19Z)); enzyme: Diacylglycerol O-acyltransferase (Dgat1)

Linked pathways
Glycolysis via Dihydroxyacetone phosphate

Proteins
Glycerol-3-phosphate dehydrogenase [NAD(+)] (Gpd1l, D3ZAP9); Glycerol-3-phosphate acyltransferase 2, mitochondrial (Gpat2, D3ZI76); 1-acylglycerol-3-phosphate O-acyltransferase 1; Lipin 2; Diacylglycerol O-acyltransferase 1 (Dgat1, Q9ERM3)

Metabolites
Clupanodonoyl-CoA; Coenzyme A; DG(18:0/22:5(7Z,10Z,13Z,16Z,19Z)/0:0); Dihydroxyacetone phosphate; Glycerol 3-phosphate; Hydrogen Ion; LPA(18:0/0:0); NAD; NADH; PA(18:0/22:5(7Z,10Z,13Z,16Z,19Z)); Phosphate; Stearoyl-CoA; TG(18:0/22:5(7Z,10Z,13Z,16Z,19Z)/22:5(7Z,10Z,13Z,16Z,19Z)); Water